Pathway: O-Antigen repeat unit biosynthesis - Pseudoalteromonas sp. SM9913
KEGG pathway psm00542
Organism: Pseudoalteromonas sp. SM9913 (Prokaryotes > Bacteria > other Gammaproteobacteria > Pseudoalteromonas)
The steps and any description are KEGG's general ones. This genome's genes are matched to them by orthology.
Class: Metabolism > Glycan biosynthesis and metabolism

[Genes]
- PSM_A0459: undecaprenylphosphate N-acetylglucosamine 1-phosphate transferase [K02851; EC 2.7.8.33, 2.7.8.35]
